SRR9220717.asm1 (Gibbons-Lab/2021_microbiome_course_data): Inorganic polyphosphates metabolism
Organism: an organism or community that the file does not name
3 reactions and 2 genes.
The model file names no subsystems; reactions are grouped by the subsystem or pathway that their identifiers have in BiGG, VMH, KEGG or MetaCyc, so a group may be only a fragment of its pathway.

- H2O + Diphosphate -> 2 Phosphate + H+ in the cytosol. Inorganic diphosphatase, encoded by k141_36_46.
- 47 GDP + Polyphosphate 50 -> 47 GTP + Inorganic triphosphate in the cytosol. Polyphosphate utilization  GDP dependent, encoded by k141_102_7.
- 47 ATP + Inorganic triphosphate <-> 47 ADP + Polyphosphate 50 in the cytosol. Polyphosphate kinase  PolyP synthesis, encoded by k141_102_7.